A KEGG organism pathway
Organism: Haloferax volcanii DS2 (Prokaryotes > Archaea > Methanobacteriota > Haloferax)
Projected from a reference pathway through KEGG orthologs, so not all of it need apply to this organism.

## Reaction sequence 1
1. Lycopene => Dihydroisopentenyldehydrorhodopin. Dimethylallyl diphosphate + Lycopene + H2O <=> Dihydroisopentenyldehydrorhodopin + Diphosphate (R12285, EC 2.5.1.150). Catalysed by lycopene elongase/hydratase (dihydrobisanhydrobacterioruberin-forming): lye (HVO_2527).
2. Dihydroisopentenyldehydrorhodopin => Isopentenyldehydrorhodopin. Dihydroisopentenyldehydrorhodopin + Acceptor <=> Isopentenyldehydrorhodopin + Reduced acceptor (R12708, EC 1.3.99.37). Catalysed by 1-hydroxy-2-isopentenylcarotenoid 3,4-desaturase: crtI (HVO_2528).
3. Isopentenyldehydrorhodopin => Dihydrobisanhydrobacterioruberin. Dimethylallyl diphosphate + Isopentenyldehydrorhodopin + H2O <=> Dihydrobisanhydrobacterioruberin + Diphosphate (R12286, EC 2.5.1.150). Catalysed by lycopene elongase/hydratase (dihydrobisanhydrobacterioruberin-forming): lye.
4. Dihydrobisanhydrobacterioruberin => Bisanhydrobacterioruberin. Dihydrobisanhydrobacterioruberin + Acceptor <=> Bisanhydrobacterioruberin + Reduced acceptor (R12709, EC 1.3.99.37). Catalysed by 1-hydroxy-2-isopentenylcarotenoid 3,4-desaturase: crtI.
5. Bisanhydrobacterioruberin => Monoanhydrobacterioruberin. Monoanhydrobacterioruberin <=> Bisanhydrobacterioruberin + H2O (R12712, EC 4.2.1.161). Catalysed by bisanhydrobacterioruberin hydratase: HVO_2526.
6. Monoanhydrobacterioruberin => Bacterioruberin. Bacterioruberin <=> Monoanhydrobacterioruberin + H2O (R12711, EC 4.2.1.161). Catalysed by bisanhydrobacterioruberin hydratase: HVO_2526.

## Further reactions
  Geranylgeranyl diphosphate => Prephytoene diphosphate. 2 Geranylgeranyl diphosphate <=> Diphosphate + Prephytoene diphosphate (R02065, EC 2.5.1.32). Catalysed by 15-cis-phytoene synthase: crtB (HVO_2524).
  Prephytoene diphosphate => 15-cis-Phytoene. Prephytoene diphosphate <=> Diphosphate + 15-cis-Phytoene (R04218, EC 2.5.1.32). Catalysed by 15-cis-phytoene synthase: crtB.
  Prephytoene diphosphate => 15-cis-Phytoene. Prephytoene diphosphate <=> all-trans-Phytoene + Diphosphate (R07270, EC 2.5.1.32). Catalysed by 15-cis-phytoene synthase: crtB.

The pathway described above: Carotenoid biosynthesis - Haloferax volcanii DS2
KEGG pathway hvo00906
Class: Metabolism > Metabolism of terpenoids and polyketides

## Modules complete in this genome
  Bacterioruberin biosynthesis, archaea, lycopene => bacterioruberin (M01041)
